ZS_bin_23_pep (JianfengLiu1/Biohydrogen_GEMs_iMeta): Exchange and demand reactions
Organism: an organism or community that the file does not name
133 reactions.

Boundary reactions, extracellular space, leaves the system: (R)-Propane-1,2-diol; L-alanine-D-glutamate-meso-2,6-diaminoheptanedioate; 3 hydroxydecanoic acid; 3 hydroxyhexanoic acid; 4-aminobenzoate-glutamate; L Arabinitol; L Arabinitol; Acetaldehyde; N-Acetyl-D-mannosamine; R Acetoin; D-Alanine; L-Alanine; N-Acetyl-D-glucosamine(anhydrous)N-Acetylmuramic acid; L-Arginine; L Arginine phosphate; L-Asparagine; L-Aspartate; Benzoate; Cys Gly; Choline; Choline sulfate; Chorismate; Citrate; CO2; Coenzyme A; L-Cysteine; Cytidine; Decanoate (n-C10:0); Dextrin; Fe(III)dicitrate; Ferrypyoverdine P putida KT2440 specific; Sn-Glycero-3-phosphocholine; Glycerophosphoglycerol; Glycerophosphoserine; D-Galactose; D-Galacturonate; Glycolaldehyde; L-Glutamine; L-Glutamate; Beta-1,3/1,4-glucan (Barley, n=4, Glc beta1->3,4 Glc); Beta-1,3/1,4-glucan (Barley, n=6, Glc beta1->3,4 Glc); Glycine; Glycine betaine; Glycerol 3-phosphate; Glycerol; Guanine; Bicarbonate; Hexadecanoate (n-C16:0); L-Histidine; Hexanoate (n-C6:0); L-Isoleucine; Myo-Inositol; Inosine; Isovalerate; Lactose; L-Leucine; Laminaribiose; L-Lysine; L-Malate; Maltohexaose; D-Mannose 1-phosphate; Melibiose; Methanol; D-Methionine; L-Methionine; L Methionine S oxide; O2; Octadecanoate (n-C18:0); Octadecenoate (n-C18:1); Octanoate (n-C8:0); Ornithine; L-Phenylalanine; L-Proline; Putrescine; Pyoverdine P putida specific; Riboflavin C17H20N4O6; L-Rhamnose; D-Serine; L-Serine; Staphyloferrin A; Succinate; Sucrose; Taurine; Thiamin; L-Threonine; Thymine; Trimethylamine; L-Tryptophan; Tetradecenoate (n-C14:1); L-Tyrosine; Uracil; L-Valine; Xylotriose; D-Xylose; Xylobiose; Maltose; GLCN; L-Arabinose; D-Mannitol; Coniferol; Formate; D-Fructose; D-Mannose; Acetate; TRHL; Pyruvate; Methanamine; CELB; Oxalate; Xylan.

Boundary reactions, extracellular space, both ways: Calcium; Cadmium; Chloride; Co2+; Copper; Fe2+; Iron (Fe3+); Hydrogen peroxide; H2O; Hydrogen sulfide; H+; Hydroxylamine; Potassium; Magnesium; Manganese; Sodium; Ammonium; Phosphate; Diphosphate; Sulfite; Sulfate; Zinc.

Boundary reactions, cytosol, leaves the system: Glycolaldehyde.